A KEGG organism pathway
Organism: Capsella rubella (pink shepherd's-purse) (Eukaryotes > Plants > Eudicots > Mustard family) (part 1 of 2)
The steps and any description are KEGG's general ones. This genome's genes are matched to them by orthology.

[Reaction sequence 1]
(1) L-Glutamate => L-Glutamyl-tRNA(Glu). tRNA(Glu) + L-Glutamate + ATP <=> L-Glutamyl-tRNA(Glu) + Diphosphate + AMP (R05578, EC 6.1.1.17). Catalysed by glutamyl-tRNA synthetase: 17876195, 17882790, 17884648.
(2) L-Glutamyl-tRNA(Glu) => (S)-4-Amino-5-oxopentanoate. L-Glutamyl-tRNA(Glu) + NADPH + H+ <=> (S)-4-Amino-5-oxopentanoate + tRNA(Glu) + NADP+ (R04109, EC 1.2.1.70). Catalysed by glutamyl-tRNA reductase: 17889961, 17895905, 17899297.
(3) (S)-4-Amino-5-oxopentanoate => 5-Aminolevulinate. 5-Aminolevulinate <=> (S)-4-Amino-5-oxopentanoate (R02272, EC 5.4.3.8). Catalysed by glutamate-1-semialdehyde 2,1-aminomutase: 17877059, 17884916.
(4) 5-Aminolevulinate => Porphobilinogen. 2 5-Aminolevulinate <=> Porphobilinogen + 2 H2O (R00036, EC 4.2.1.24). Catalysed by porphobilinogen synthase: 17895509, 17897760.
(5) Porphobilinogen => Hydroxymethylbilane. 4 Porphobilinogen + H2O <=> Hydroxymethylbilane + 4 Ammonia (R00084, EC 2.5.1.61). Catalysed by hydroxymethylbilane synthase: 17882341.
(6) Hydroxymethylbilane => Uroporphyrinogen III. Hydroxymethylbilane <=> Uroporphyrinogen III + H2O (R03165, EC 4.2.1.75). Catalysed by uroporphyrinogen-III synthase: 17888077, 17892343.
(7) Uroporphyrinogen III => Coproporphyrinogen III. Uroporphyrinogen III <=> Coproporphyrinogen III + 4 CO2 (R03197, EC 4.1.1.37). Catalysed by uroporphyrinogen decarboxylase: 17889606, 17891980.
(8) Coproporphyrinogen III => Protoporphyrinogen IX. Coproporphyrinogen III + Oxygen <=> Protoporphyrinogen IX + 2 CO2 + 2 H2O (R03220, EC 1.3.3.3). Catalysed by coproporphyrinogen III oxidase: 17884645, 17900792.
(9) Protoporphyrinogen IX => Protoporphyrin. Protoporphyrinogen IX + 3 Oxygen <=> Protoporphyrin + 3 Hydrogen peroxide (R03222, EC 1.3.3.4). Catalysed by protoporphyrinogen/coproporphyrinogen III oxidase: 17881575, 17883357.
(10) Protoporphyrin => Heme. Protoporphyrin + Fe2+ <=> Heme + 2 H+ (R00310, EC 4.98.1.1). Catalysed by protoporphyrin/coproporphyrin ferrochelatase: 17884121, 17889538.

[Reaction sequence 2 (genes listed for only part of it)]
(1) Chorismate <=> Isochorismate (R01717, EC 5.4.4.2). Catalysed by menaquinone-specific isochorismate synthase: 17896259, 17898729; isochorismate synthase / 2-succinyl-5-enolpyruvyl-6-hydroxy-3-cyclohexene-1-carboxylate synthase / 2-succinyl-6-hydroxy-2,4-cyclohexadiene-1-carboxylate synthase / o-succinylbenzoate synthase: 17894367.
(2) Isochorismate => 2-Succinyl-5-enolpyruvyl-6-hydroxy-3-cyclohexene-1-carboxylate. Isochorismate + 2-Oxoglutarate <=> 2-Succinyl-5-enolpyruvyl-6-hydroxy-3-cyclohexene-1-carboxylate + CO2 (R08165, EC 2.2.1.9). Catalysed by isochorismate synthase / 2-succinyl-5-enolpyruvyl-6-hydroxy-3-cyclohexene-1-carboxylate synthase / 2-succinyl-6-hydroxy-2,4-cyclohexadiene-1-carboxylate synthase / o-succinylbenzoate synthase: 17894367.
(3) 2-Succinyl-5-enolpyruvyl-6-hydroxy-3-cyclohexene-1-carboxylate => (1R,6R)-6-Hydroxy-2-succinylcyclohexa-2,4-diene-1-carboxylate. 2-Succinyl-5-enolpyruvyl-6-hydroxy-3-cyclohexene-1-carboxylate <=> (1R,6R)-6-Hydroxy-2-succinylcyclohexa-2,4-diene-1-carboxylate + Pyruvate (R08166, EC 4.2.99.20). Catalysed by isochorismate synthase / 2-succinyl-5-enolpyruvyl-6-hydroxy-3-cyclohexene-1-carboxylate synthase / 2-succinyl-6-hydroxy-2,4-cyclohexadiene-1-carboxylate synthase / o-succinylbenzoate synthase: 17894367.
(4) (1R,6R)-6-Hydroxy-2-succinylcyclohexa-2,4-diene-1-carboxylate => 2-Succinylbenzoate. 2-Succinylbenzoate + H2O <=> (1R,6R)-6-Hydroxy-2-succinylcyclohexa-2,4-diene-1-carboxylate (R04031, EC 4.2.1.113). Catalysed by isochorismate synthase / 2-succinyl-5-enolpyruvyl-6-hydroxy-3-cyclohexene-1-carboxylate synthase / 2-succinyl-6-hydroxy-2,4-cyclohexadiene-1-carboxylate synthase / o-succinylbenzoate synthase: 17894367.
(5) 2-Succinylbenzoate => 2-Succinylbenzoyl-CoA. ATP + 2-Succinylbenzoate + CoA <=> AMP + Diphosphate + 2-Succinylbenzoyl-CoA (R04030, EC 6.2.1.26). Catalysed by o-succinylbenzoate---CoA ligase: 17897813.
(6) 2-Succinylbenzoyl-CoA => 1,4-Dihydroxy-2-naphthoyl-CoA. 2-Succinylbenzoyl-CoA <=> 1,4-Dihydroxy-2-naphthoyl-CoA + H2O (R07263, EC 4.1.3.36). Catalysed by naphthoate synthase: 17895682.
(7) 1,4-Dihydroxy-2-naphthoyl-CoA => 1,4-Dihydroxy-2-naphthoate. 1,4-Dihydroxy-2-naphthoyl-CoA + H2O <=> 1,4-Dihydroxy-2-naphthoate + CoA (R07262, EC 3.1.2.28). Catalysed by 1,4-dihydroxy-2-naphthoyl-CoA hydrolase: 17876136, 17900269.
(8) 1,4-Dihydroxy-2-naphthoate => 2-Carboxy-1,4-naphthoquinone. Reaction R12254. No gene is listed for this step.
(9) 2-Carboxy-1,4-naphthoquinone + Phytyl diphosphate => 2-Phytyl-1,4-naphthoquinone. Phytyl diphosphate + 2-Carboxy-1,4-naphthoquinone <=> 2-Phytyl-1,4-naphthoquinone + Diphosphate + CO2 (R12255, EC 2.5.1.130). Catalysed by 2-carboxy-1,4-naphthoquinone phytyltransferase: 17895973.
(10) 2-Phytyl-1,4-naphthoquinone => Demethylphylloquinol. 2-Phytyl-1,4-naphthoquinone + NADPH + H+ <=> Demethylphylloquinol + NADP+ (R11061, EC 1.6.5.12). Catalysed by demethylphylloquinone reductase: 17882848.
(11) Demethylphylloquinol => Phylloquinol. Demethylphylloquinol + S-Adenosyl-L-methionine <=> Phylloquinol + S-Adenosyl-L-homocysteine (R04994, EC 2.1.1.329). Catalysed by demethylphylloquinol methyltransferase: 17899545.

[Reaction sequence 3]
(1) GTP => 2,5-Diamino-6-(5-phospho-D-ribosylamino)pyrimidin-4(3H)-one. GTP + 4 H2O <=> Formate + 2,5-Diamino-6-(5-phospho-D-ribosylamino)pyrimidin-4(3H)-one + 2 Orthophosphate (R00425, EC 3.5.4.25). Catalysed by 3,4-dihydroxy 2-butanone 4-phosphate synthase / GTP cyclohydrolase II: 17874907, 17875789, 17889653.
(2) 2,5-Diamino-6-(5-phospho-D-ribosylamino)pyrimidin-4(3H)-one => 5-Amino-6-(5'-phosphoribosylamino)uracil. 2,5-Diamino-6-(5-phospho-D-ribosylamino)pyrimidin-4(3H)-one + H2O <=> 5-Amino-6-(5'-phosphoribosylamino)uracil + Ammonia (R03459, EC 3.5.4.26). Catalysed by diaminohydroxyphosphoribosylaminopyrimidine deaminase / 5-amino-6-(5-phosphoribosylamino)uracil reductase: 17878661, 17887252.
(3) 5-Amino-6-(5'-phosphoribosylamino)uracil => 5-Amino-6-(5'-phospho-D-ribitylamino)uracil. 5-Amino-6-(5'-phospho-D-ribitylamino)uracil + NADP+ <=> 5-Amino-6-(5'-phosphoribosylamino)uracil + NADPH + H+ (R03458, EC 1.1.1.193). Catalysed by diaminohydroxyphosphoribosylaminopyrimidine deaminase / 5-amino-6-(5-phosphoribosylamino)uracil reductase: 17878661, 17887252.
(4) 5-Amino-6-(5'-phospho-D-ribitylamino)uracil => 5-Amino-6-(1-D-ribitylamino)uracil. 5-Amino-6-(5'-phospho-D-ribitylamino)uracil + H2O <=> 5-Amino-6-(1-D-ribitylamino)uracil + Orthophosphate (R07280, EC 3.1.3.104). Catalysed by FMN hydrolase / 5-amino-6-(5-phospho-D-ribitylamino)uracil phosphatase: 17894972; 5-amino-6-(5-phospho-D-ribitylamino)uracil phosphatase: 17883392.
(5) New starting compound: D-Ribulose 5-phosphate => L-3,4-Dihydroxybutan-2-one 4-phosphate. D-Ribulose 5-phosphate <=> L-3,4-Dihydroxybutan-2-one 4-phosphate + Formate (R07281, EC 4.1.99.12). Catalysed by 3,4-dihydroxy 2-butanone 4-phosphate synthase / GTP cyclohydrolase II: 17874907, 17875789, 17889653.
(6) 5-Amino-6-(1-D-ribitylamino)uracil + L-3,4-Dihydroxybutan-2-one 4-phosphate => 6,7-Dimethyl-8-(D-ribityl)lumazine. 5-Amino-6-(1-D-ribitylamino)uracil + L-3,4-Dihydroxybutan-2-one 4-phosphate <=> 6,7-Dimethyl-8-(D-ribityl)lumazine + 2 H2O + Orthophosphate (R04457, EC 2.5.1.78). Catalysed by 6,7-dimethyl-8-ribityllumazine synthase: 17887948.
(7) 6,7-Dimethyl-8-(D-ribityl)lumazine => Riboflavin. 2 6,7-Dimethyl-8-(D-ribityl)lumazine <=> Riboflavin + 5-Amino-6-(1-D-ribitylamino)uracil (R00066, EC 2.5.1.9). Catalysed by riboflavin synthase: 17892491.
(8) Riboflavin => FMN. ATP + Riboflavin <=> ADP + FMN (R00549, EC 2.7.1.26). Catalysed by riboflavin kinase / FMN hydrolase: 17877393.
(9) FMN => FAD. ATP + FMN <=> Diphosphate + FAD (R00161, EC 2.7.7.2). Catalysed by FAD synthetase: 17881902, 17883159.

[Reaction sequence 4]
(1) D-Fructose 6-phosphate => D-Mannose 6-phosphate. D-Mannose 6-phosphate <=> D-Fructose 6-phosphate (R00772, EC 5.3.1.8). Catalysed by mannose-6-phosphate isomerase: 17892118, 17895185.
(2) D-Mannose 6-phosphate <=> D-Mannose 1-phosphate (R01818, EC 5.4.2.8). Catalysed by phosphomannomutase: 17889783.
(3) D-Mannose 1-phosphate => GDP-mannose. GTP + D-Mannose 1-phosphate <=> Diphosphate + GDP-mannose (R00885, EC 2.7.7.13). Catalysed by mannose-1-phosphate guanylyltransferase: 17878862, 17887607, 17891139, 17895087.
(4) GDP-mannose <=> GDP-L-galactose (R00889, EC 5.1.3.18). Catalysed by GDP-D-mannose 3', 5'-epimerase: 17883756.
(5) GDP-L-galactose => beta-L-Galactose 1-phosphate. GDP-L-galactose + D-Mannose 1-phosphate <=> beta-L-Galactose 1-phosphate + GDP-mannose (R07678, EC 2.7.7.69). Catalysed by GDP-L-galactose phosphorylase: 17875360, 17878615.
(6) beta-L-Galactose 1-phosphate => L-Galactose. beta-L-Galactose 1-phosphate + H2O <=> L-Galactose + Orthophosphate (R07674, EC 3.1.3.93). Catalysed by inositol-phosphate phosphatase / L-galactose 1-phosphate phosphatase: 17892437.
(7) L-Galactose => L-Galactono-1,4-lactone. L-Galactose + NAD+ <=> L-Galactono-1,4-lactone + NADH + H+ (R07675, EC 1.1.1.316). Catalysed by L-galactose dehydrogenase: 17878442.
(8) L-Galactono-1,4-lactone => Ascorbate. L-Galactono-1,4-lactone + 2 Ferricytochrome c <=> Ascorbate + 2 Ferrocytochrome c + 2 H+ (R00640, EC 1.3.2.3). Catalysed by L-galactono-1,4-lactone dehydrogenase: 17884875.

[Reaction sequence 5 (genes listed for only part of it)]
(1) GTP => Formamidopyrimidine nucleoside triphosphate. GTP + H2O <=> Formamidopyrimidine nucleoside triphosphate (R00428, EC 3.5.4.16). Catalysed by GTP cyclohydrolase IA: 17892040.
(2) Formamidopyrimidine nucleoside triphosphate => 2,5-Diaminopyrimidine nucleoside triphosphate. Formamidopyrimidine nucleoside triphosphate + H2O <=> 2,5-Diaminopyrimidine nucleoside triphosphate + Formate (R05046, EC 3.5.4.16). Catalysed by GTP cyclohydrolase IA: 17892040.
(3) 2,5-Diaminopyrimidine nucleoside triphosphate <=> 2,5-Diamino-6-(5'-triphosphoryl-3',4'-trihydroxy-2'-oxopentyl)-amino-4-oxopyrimidine (R05048, EC 3.5.4.16). Catalysed by GTP cyclohydrolase IA: 17892040.
(4) 2,5-Diamino-6-(5'-triphosphoryl-3',4'-trihydroxy-2'-oxopentyl)-amino-4-oxopyrimidine => 7,8-Dihydroneopterin 3'-triphosphate. 7,8-Dihydroneopterin 3'-triphosphate + H2O <=> 2,5-Diamino-6-(5'-triphosphoryl-3',4'-trihydroxy-2'-oxopentyl)-amino-4-oxopyrimidine (R04639, EC 3.5.4.16). Catalysed by GTP cyclohydrolase IA: 17892040.
(5) 7,8-Dihydroneopterin 3'-triphosphate => Dihydroneopterin phosphate. Reaction R04638. No gene is listed for this step.
(6) Dihydroneopterin phosphate => 7,8-Dihydroneopterin. Reaction R04621. No gene is listed for this step.
- Alternative to steps 5-6: 7,8-Dihydroneopterin 3'-triphosphate => 7,8-Dihydroneopterin. 7,8-Dihydroneopterin 3'-triphosphate + 3 H2O <=> 7,8-Dihydroneopterin + 3 Orthophosphate (R04620, EC 3.1.3.1). Catalysed by alkaline phosphatase D: 17875249.
(7) 7,8-Dihydroneopterin => 6-(Hydroxymethyl)-7,8-dihydropterin. 7,8-Dihydroneopterin <=> Glycolaldehyde + 6-(Hydroxymethyl)-7,8-dihydropterin (R03504, EC 4.1.2.25). Catalysed by 7,8-dihydroneopterin aldolase/epimerase/oxygenase: 17875655, 17891912.
(8) 6-(Hydroxymethyl)-7,8-dihydropterin => 6-Hydroxymethyl-7,8-dihydropterin diphosphate. ATP + 6-(Hydroxymethyl)-7,8-dihydropterin <=> AMP + 6-Hydroxymethyl-7,8-dihydropterin diphosphate (R03503, EC 2.7.6.3). Catalysed by 2-amino-4-hydroxy-6-hydroxymethyldihydropteridine diphosphokinase / dihydropteroate synthase: 17880032.
(9) From the product of step 7: 6-(Hydroxymethyl)-7,8-dihydropterin => Dihydropteroate. 6-(Hydroxymethyl)-7,8-dihydropterin + 4-Aminobenzoate <=> Dihydropteroate + H2O (R03066, EC 2.5.1.15). Catalysed by 2-amino-4-hydroxy-6-hydroxymethyldihydropteridine diphosphokinase / dihydropteroate synthase: 17880032.
(10) From the product of step 8: 6-Hydroxymethyl-7,8-dihydropterin diphosphate => Dihydropteroate. 6-Hydroxymethyl-7,8-dihydropterin diphosphate + 4-Aminobenzoate <=> Diphosphate + Dihydropteroate (R03067, EC 2.5.1.15). Catalysed by 2-amino-4-hydroxy-6-hydroxymethyldihydropteridine diphosphokinase / dihydropteroate synthase: 17880032.
(11) Dihydropteroate => Dihydrofolate. ATP + Dihydropteroate + L-Glutamate <=> ADP + Orthophosphate + Dihydrofolate (R02237, EC 6.3.2.12, 6.3.2.17). Catalysed by folylpolyglutamate synthase: 17884487, 17885341, 17892169; dihydrofolate synthase: 17879364.
(12) Dihydrofolate <=> Tetrahydrofolate. Tetrahydrofolate + NAD+ <=> Dihydrofolate + NADH + H+ (R00936, EC 1.5.1.3). Catalysed by dihydrofolate reductase / thymidylate synthase: 17877840, 17887860, 17891157. Alternatively: Tetrahydrofolate + NADP+ <=> Dihydrofolate + NADPH + H+ (R00939, EC 1.5.1.3). Catalysed by dihydrofolate reductase / thymidylate synthase: 17877840, 17887860, 17891157.

[Reaction sequence 6]
(1) Phytyl diphosphate + Homogentisate => 2-Methyl-6-phytylquinol. Phytyl diphosphate + Homogentisate <=> 2-Methyl-6-phytylquinol + Diphosphate + CO2 (R07500, EC 2.5.1.115). Catalysed by homogentisate phytyltransferase / homogentisate geranylgeranyltransferase: 17890967.
(2) 2-Methyl-6-phytylquinol => 2,3-Dimethyl-5-phytylquinol. 2-Methyl-6-phytylquinol + S-Adenosyl-L-methionine <=> 2,3-Dimethyl-5-phytylquinol + S-Adenosyl-L-homocysteine (R07501, EC 2.1.1.295). Catalysed by MPBQ/MSBQ methyltransferase: 17887229.
(3) 2,3-Dimethyl-5-phytylquinol <=> gamma-Tocopherol (R07502, EC 5.5.1.24). Catalysed by tocopherol cyclase: 17877607.
(4) gamma-Tocopherol => alpha-Tocopherol. S-Adenosyl-L-methionine + gamma-Tocopherol <=> S-Adenosyl-L-homocysteine + alpha-Tocopherol (R07236, EC 2.1.1.95). Catalysed by tocopherol O-methyltransferase: 17896175.
(5) From the product of step 1: 2-Methyl-6-phytylquinol <=> delta-Tocopherol (R07503, EC 5.5.1.24). Catalysed by tocopherol cyclase: 17877607.
(6) delta-Tocopherol => beta-Tocopherol. delta-Tocopherol + S-Adenosyl-L-methionine <=> beta-Tocopherol + S-Adenosyl-L-homocysteine (R07504, EC 2.1.1.95). Catalysed by tocopherol O-methyltransferase: 17896175.
(7) From the substrate of step 1: Geranylgeranyl diphosphate + Homogentisate => 6-Geranylgeranyl-2-methylbenzene-1,4-diol. Geranylgeranyl diphosphate + Homogentisate <=> Diphosphate + 6-Geranylgeranyl-2-methylbenzene-1,4-diol + CO2 (R10708, EC 2.5.1.116). Catalysed by homogentisate phytyltransferase / homogentisate geranylgeranyltransferase: 17890967.
(8) 6-Geranylgeranyl-2-methylbenzene-1,4-diol => 6-Geranylgeranyl-2,3-dimethylbenzene-1,4-diol. S-Adenosyl-L-methionine + 6-Geranylgeranyl-2-methylbenzene-1,4-diol <=> S-Adenosyl-L-homocysteine + 6-Geranylgeranyl-2,3-dimethylbenzene-1,4-diol (R10710, EC 2.1.1.295). Catalysed by MPBQ/MSBQ methyltransferase: 17887229.
(9) 6-Geranylgeranyl-2,3-dimethylbenzene-1,4-diol => gamma-Tocotrienol. gamma-Tocotrienol <=> 6-Geranylgeranyl-2,3-dimethylbenzene-1,4-diol (R10624, EC 5.5.1.24). Catalysed by tocopherol cyclase: 17877607.
(10) gamma-Tocotrienol => alpha-Tocotrienol. S-Adenosyl-L-methionine + gamma-Tocotrienol <=> S-Adenosyl-L-homocysteine + alpha-Tocotrienol (R10491, EC 2.1.1.95). Catalysed by tocopherol O-methyltransferase: 17896175.
(11) From the product of step 7: 6-Geranylgeranyl-2-methylbenzene-1,4-diol => delta-Tocotrienol. delta-Tocotrienol <=> 6-Geranylgeranyl-2-methylbenzene-1,4-diol (R10623, EC 5.5.1.24). Catalysed by tocopherol cyclase: 17877607.
(12) delta-Tocotrienol => beta-Tocotrienol. S-Adenosyl-L-methionine + delta-Tocotrienol <=> S-Adenosyl-L-homocysteine + beta-Tocotrienol (R10492, EC 2.1.1.95). Catalysed by tocopherol O-methyltransferase: 17896175.

[Reaction sequence 7 (genes listed for only part of it)]
(1) Glycine + NAD+ => ADP-5-ethyl-4-methylthiazole-2-carboxylate. NAD+ + Glycine + [Protein]-L-cysteine <=> ADP-5-ethyl-4-methylthiazole-2-carboxylate + Nicotinamide + [Protein]-dehydroalanine + 3 H2O (R10685, EC 2.4.2.60). Catalysed by cysteine-dependent adenosine diphosphate thiazole synthase: 17876896.
(2) ADP-5-ethyl-4-methylthiazole-2-carboxylate => 2-(2-Carboxy-4-methylthiazol-5-yl)ethyl phosphate. Reaction R10711. No gene is listed for this step.
(3) New starting compound: Aminoimidazole ribotide => 4-Amino-2-methyl-5-(phosphooxymethyl)pyrimidine. Aminoimidazole ribotide + S-Adenosyl-L-methionine <=> 4-Amino-2-methyl-5-(phosphooxymethyl)pyrimidine + 5'-Deoxyadenosine + L-Methionine + Formate + CO (R03472, EC 4.1.99.17). Catalysed by phosphomethylpyrimidine synthase: 17890381.
(4) 4-Amino-2-methyl-5-(phosphooxymethyl)pyrimidine => 4-Amino-5-hydroxymethyl-2-methylpyrimidine diphosphate. ATP + 4-Amino-2-methyl-5-(phosphooxymethyl)pyrimidine <=> ADP + 4-Amino-5-hydroxymethyl-2-methylpyrimidine diphosphate (R04509, EC 2.7.4.7). Catalysed by hydroxymethylpyrimidine kinase / phosphomethylpyrimidine kinase / thiamine-phosphate diphosphorylase: 17898406.
(5) 4-Amino-5-hydroxymethyl-2-methylpyrimidine diphosphate + 2-(2-Carboxy-4-methylthiazol-5-yl)ethyl phosphate => Thiamin monophosphate. 4-Amino-5-hydroxymethyl-2-methylpyrimidine diphosphate + 2-(2-Carboxy-4-methylthiazol-5-yl)ethyl phosphate <=> Thiamin monophosphate + Diphosphate + CO2 (R10712, EC 2.5.1.3). Catalysed by hydroxymethylpyrimidine kinase / phosphomethylpyrimidine kinase / thiamine-phosphate diphosphorylase: 17898406.
(6) Thiamin monophosphate => Thiamine. Thiamin monophosphate + H2O <=> Thiamine + Orthophosphate (R02135, EC 3.1.3.100). Catalysed by thiamine phosphate phosphatase / amino-HMP aminohydrolase: 17880084.
(7) Thiamine => Thiamin diphosphate. ATP + Thiamine <=> AMP + Thiamin diphosphate (R00619, EC 2.7.6.2). Catalysed by thiamine pyrophosphokinase: 17874408, 17877412, 17899573.

[Reaction sequence 8]
(1) UMP <=> UDP. ATP + UMP <=> ADP + UDP (R00158, EC 2.7.4.14, 2.7.4.22). Catalysed by uridylate kinase: 17891988; UMP-CMP kinase: 17880121, 17881345, 17887226.
(2) UDP <=> UTP. ATP + UDP <=> ADP + UTP (R00156, EC 2.7.4.6). Catalysed by nucleoside-diphosphate kinase: 17876255, 17880306, 17881134, 17882050, 17886659.
(3) UTP => CTP. ATP + UTP + Ammonia <=> ADP + Orthophosphate + CTP (R00571, EC 6.3.4.2). Catalysed by CTP synthase: 17880352, 17882951, 17889928, 17892465, 17900546. Alternatively: ATP + UTP + L-Glutamine + H2O <=> ADP + Orthophosphate + CTP + L-Glutamate (R00573, EC 6.3.4.2). Catalysed by CTP synthase: 17880352, 17882951, 17889928, 17892465, 17900546.
(4) CTP <=> CDP. ATP + CDP <=> ADP + CTP (R00570, EC 2.7.4.6). Catalysed by nucleoside-diphosphate kinase: 17876255, 17880306, 17881134, 17882050, 17886659.

[Reaction sequence 9]
(1) L-Aspartate => Iminoaspartate. L-Aspartate + Oxygen <=> Iminoaspartate + Hydrogen peroxide (R00481, EC 1.4.3.16). Catalysed by L-aspartate oxidase: 17883539.
(2) Iminoaspartate => Quinolinate. Quinolinate + 2 H2O + Orthophosphate <=> Iminoaspartate + Glycerone phosphate (R04292, EC 2.5.1.72). Catalysed by quinolinate synthase: 17876015.
(3) Quinolinate => Nicotinate D-ribonucleotide. Nicotinate D-ribonucleotide + Diphosphate + CO2 <=> Quinolinate + 5-Phospho-alpha-D-ribose 1-diphosphate (R03348, EC 2.4.2.19). Catalysed by nicotinate-nucleotide pyrophosphorylase (carboxylating): 17884802.
(4) Nicotinate D-ribonucleotide => Deamino-NAD+. ATP + Nicotinate D-ribonucleotide <=> Diphosphate + Deamino-NAD+ (R03005, EC 2.7.7.1, 2.7.7.18). Catalysed by nicotinamide mononucleotide adenylyltransferase: 17875645, 17885109, 17885369.
(5) Deamino-NAD+ => NAD+. ATP + Deamino-NAD+ + L-Glutamine + H2O <=> AMP + Diphosphate + NAD+ + L-Glutamate (R00257, EC 6.3.5.1). Catalysed by NAD+ synthase (glutamine-hydrolysing): 17897310.

[Reaction sequence 10]
(1) Pantothenate => D-4'-Phosphopantothenate. ATP + Pantothenate <=> ADP + D-4'-Phosphopantothenate (R03018, EC 2.7.1.33). Catalysed by type II pantothenate kinase: 17894422.
(2) D-4'-Phosphopantothenate => (R)-4'-Phosphopantothenoyl-L-cysteine. ATP + D-4'-Phosphopantothenate + L-Cysteine <=> AMP + Diphosphate + (R)-4'-Phosphopantothenoyl-L-cysteine (R04230, EC 6.3.2.51). Catalysed by phosphopantothenate---cysteine ligase (ATP): 17896814.
(3) (R)-4'-Phosphopantothenoyl-L-cysteine => Pantetheine 4'-phosphate. (R)-4'-Phosphopantothenoyl-L-cysteine <=> Pantetheine 4'-phosphate + CO2 (R03269, EC 4.1.1.36). Catalysed by phosphopantothenoylcysteine decarboxylase: 17891032, 17900701.
(4) Pantetheine 4'-phosphate => Dephospho-CoA. ATP + Pantetheine 4'-phosphate <=> Diphosphate + Dephospho-CoA (R03035, EC 2.7.7.3). Catalysed by pantetheine-phosphate adenylyltransferase: 17892825.
(5) Dephospho-CoA => CoA. ATP + Dephospho-CoA <=> ADP + CoA (R00130, EC 2.7.1.24). Catalysed by dephospho-CoA kinase: 17887559.

[Reaction sequence 11]
(1) Pimeloyl-[acyl-carrier protein] => 8-Amino-7-oxononanoate. Pimeloyl-[acyl-carrier protein] + L-Alanine <=> 8-Amino-7-oxononanoate + Acyl-carrier protein + CO2 (R10124, EC 2.3.1.47). Catalysed by 8-amino-7-oxononanoate synthase: 17881241.
(2) New starting compound: Pimeloyl-CoA => 8-Amino-7-oxononanoate. Pimeloyl-CoA + L-Alanine <=> 8-Amino-7-oxononanoate + CoA + CO2 (R03210, EC 2.3.1.47). Catalysed by 8-amino-7-oxononanoate synthase: 17881241.
(3) 8-Amino-7-oxononanoate => 7,8-Diaminononanoate. S-Adenosyl-L-methionine + 8-Amino-7-oxononanoate <=> S-Adenosyl-4-methylthio-2-oxobutanoate + 7,8-Diaminononanoate (R03231, EC 2.6.1.62). Catalysed by bifunctional dethiobiotin synthetase / spermidine---8-amino-7-oxononanoate transaminase: 17875755.
(4) 7,8-Diaminononanoate => Dethiobiotin. ATP + 7,8-Diaminononanoate + CO2 <=> ADP + Orthophosphate + Dethiobiotin (R03182, EC 6.3.3.3). Catalysed by bifunctional dethiobiotin synthetase / spermidine---8-amino-7-oxononanoate transaminase: 17875755.
(5) Dethiobiotin => Biotin. Dethiobiotin + Sulfur donor + 2 S-Adenosyl-L-methionine + 2 e- + 2 H+ <=> Biotin + 2 L-Methionine + 2 5'-Deoxyadenosine (R01078, EC 2.8.1.6). Catalysed by biotin synthase: 17888363.

[Reaction sequence 12]
(1) GTP => (8S)-3',8-Cyclo-7,8-dihydroguanosine 5'-triphosphate. GTP + S-Adenosyl-L-methionine + Reduced acceptor <=> (8S)-3',8-Cyclo-7,8-dihydroguanosine 5'-triphosphate + 5'-Deoxyadenosine + L-Methionine + Acceptor (R09394, EC 4.1.99.22). Catalysed by GTP 3',8-cyclase: 17888531.
(2) (8S)-3',8-Cyclo-7,8-dihydroguanosine 5'-triphosphate => Precursor Z. (8S)-3',8-Cyclo-7,8-dihydroguanosine 5'-triphosphate + H2O <=> Precursor Z + Diphosphate (R11372, EC 4.6.1.17). Catalysed by cyclic pyranopterin monophosphate synthase: 17900476.
(3) Precursor Z => Molybdopterin. Precursor Z + 2 Thiocarboxy-[sulfur-carrier protein] <=> Molybdopterin + 2 Sulfur-carrier protein (R09395, EC 2.8.1.12). Catalysed by molybdopterin synthase catalytic subunit: 17887774.
(4) Molybdopterin => Adenylated molybdopterin. ATP + Molybdopterin <=> Diphosphate + Adenylated molybdopterin (R09726, EC 2.7.7.75). Catalysed by gephyrin: 17883325.
(5) Adenylated molybdopterin => Molybdoenzyme molybdenum cofactor. Adenylated molybdopterin + Molybdate <=> Molybdoenzyme molybdenum cofactor + AMP + H2O (R09735, EC 2.10.1.1). Catalysed by gephyrin: 17883325.

[Reaction sequence 13]
(1) IMP => N6-(1,2-Dicarboxyethyl)-AMP. GTP + IMP + L-Aspartate <=> GDP + Orthophosphate + N6-(1,2-Dicarboxyethyl)-AMP (R01135, EC 6.3.4.4). Catalysed by adenylosuccinate synthase: 17885255.
(2) N6-(1,2-Dicarboxyethyl)-AMP => AMP. N6-(1,2-Dicarboxyethyl)-AMP <=> Fumarate + AMP (R01083, EC 4.3.2.2). Catalysed by adenylosuccinate lyase: 17877443.
(3) AMP => ADP. ATP + AMP <=> 2 ADP (R00127, EC 2.7.4.3). Catalysed by adenylate kinase: 17876393, 17876914, 17877276, 17877464, 17888579, 17890363, 17893654; adenylate kinase: 17891368.
(4) ADP => ATP. ATP + NDP <=> ADP + Nucleoside triphosphate (R00331, EC 2.7.4.6). Catalysed by nucleoside-diphosphate kinase: 17876255, 17880306, 17881134, 17882050, 17886659.

This pathway is Biosynthesis of cofactors - Capsella rubella (pink shepherd's-purse).
KEGG pathway crb01240
Class: Pathway map
